Cardiolipin Biosynthesis CL(15:0/18:0/i-19:0/22:0) (SMP0662384)

Organism: Rattus norvegicus
Category: Metabolite Pathway / Metabolic
Propagated by homology from SMP0221868

Summary
Cardiolipin (CL) is an important component of the inner mitochondrial membrane where it constitutes about 20% of the total lipid composition. It is essential for the optimal function of numerous enzymes that are involved in mitochondrial energy metabolism (Wikipedia). Cardiolipin biosynthesis occurs mainly in the mitochondria, but there also exists an alternative synthesis route for CDP-diacylglycerol that takes place in the endoplasmic reticulum. This second route may supplement this pathway. All membrane-localized enzymes are coloured dark green in the image. First, dihydroxyacetone phosphate (or glycerone phosphate) from glycolysis is used by the cytosolic enzyme glycerol-3-phosphate dehydrogenase [NAD(+)] to synthesize sn-glycerol 3-phosphate. Second, the mitochondrial outer membrane enzyme glycerol-3-phosphate acyltransferase esterifies an acyl-group to the sn-1 position of sn-glycerol 3-phosphate to form 1-acyl-sn-glycerol 3-phosphate (lysophosphatidic acid or LPA). Third, the enzyme 1-acyl-sn-glycerol-3-phosphate acyltransferase converts LPA into phosphatidic acid (PA or 1,2-diacyl-sn-glycerol 3-phosphate) by esterifying an acyl-group to the sn-2 position of the glycerol backbone. PA is then transferred to the inner mitochondrial membrane to continue cardiolipin synthesis. Fourth, magnesium-dependent phosphatidate cytidylyltransferase catalyzes the conversion of PA into CDP-diacylglycerol. Fifth, CDP-diacylglycerol--glycerol-3-phosphate 3-phosphatidyltransferase synthesizes phosphatidylglycerophosphate (PGP). Sixth, phosphatidylglycerophosphatase and protein-tyrosine phosphatase dephosphorylates PGP to form phosphatidylglycerol (PG). Last, cardiolipin synthase catalyzes the synthesis of cardiolipin by transferring a phosphatidyl group from a second CDP-diacylglycerol to PG. It requires a divalent metal cation cofactor.

References
PMID 15057822, PMID 22673903, PMID 15489334, PMID 15632090